Pathway: Nucleotide metabolism - Mesoterricola sediminis
KEGG pathway msea01232
Organism: Mesoterricola sediminis (Prokaryotes > Bacteria > Acidobacteriota > Mesoterricola)
The steps and any description are KEGG's general ones. This genome's genes are matched to them by orthology.
Class: Pathway map

Guanine ribonucleotide biosynthesis, IMP => GDP,GTP (module M00050, complete in this genome)
1) IMP => Xanthosine 5'-phosphate. IMP + NAD+ + H2O <=> Xanthosine 5'-phosphate + NADH + H+ (R01130, EC 1.1.1.205). Catalysed by IMP dehydrogenase: guaB (METESE_26510), METESE_27690.
2) Xanthosine 5'-phosphate => GMP. ATP + Xanthosine 5'-phosphate + Ammonia <=> AMP + Diphosphate + GMP (R01230, EC 6.3.5.2). Catalysed by GMP synthase (glutamine-hydrolysing): guaA (METESE_20110). Alternatively: ATP + Xanthosine 5'-phosphate + L-Glutamine + H2O <=> AMP + Diphosphate + GMP + L-Glutamate (R01231, EC 6.3.5.2). Catalysed by GMP synthase (glutamine-hydrolysing): guaA.
3) GMP <=> GDP. ATP + GMP <=> ADP + GDP (R00332, EC 2.7.4.8). Catalysed by guanylate kinase: METESE_31760.
4) GDP <=> GTP. ATP + GDP <=> ADP + GTP (R00330, EC 2.7.4.6). Catalysed by nucleoside-diphosphate kinase: ndk (METESE_08550).

Pyrimidine ribonucleotide biosynthesis, UMP => UDP/UTP,CDP/CTP (module M00052, complete in this genome)
1) UMP <=> UDP. ATP + UMP <=> ADP + UDP (R00158, EC 2.7.4.22). Catalysed by uridylate kinase: pyrH (METESE_38010).
2) UDP <=> UTP. ATP + UDP <=> ADP + UTP (R00156, EC 2.7.4.6). Catalysed by nucleoside-diphosphate kinase: ndk.
3) UTP => CTP. ATP + UTP + Ammonia <=> ADP + Orthophosphate + CTP (R00571, EC 6.3.4.2). Catalysed by CTP synthase: pyrG (METESE_07120). Alternatively: ATP + UTP + L-Glutamine + H2O <=> ADP + Orthophosphate + CTP + L-Glutamate (R00573, EC 6.3.4.2). Catalysed by CTP synthase: pyrG.
4) CTP <=> CDP. ATP + CDP <=> ADP + CTP (R00570, EC 2.7.4.6). Catalysed by nucleoside-diphosphate kinase: ndk.

Adenine ribonucleotide degradation, AMP => Urate (module M00958, complete in this genome)
1) AMP => IMP. Reaction R00181. No gene is listed for this step.
2) IMP => Inosine. IMP + H2O <=> Inosine + Orthophosphate (R01126, EC 3.1.3.5). Catalysed by 5'-nucleotidase: METESE_06990, METESE_21070; 5'/3'-nucleotidase: surE (METESE_29920).
3) From the substrate of step 1: AMP => Adenosine. AMP + H2O <=> Adenosine + Orthophosphate (R00183, EC 3.1.3.5). Catalysed by 5'-nucleotidase: METESE_06990, METESE_21070; 5'/3'-nucleotidase: surE.
4) Adenosine => Inosine. Adenosine + H2O <=> Inosine + Ammonia (R01560, EC 3.5.4.4). Catalysed by adenosine deaminase: add_2 (METESE_25940).
5) Inosine <=> Hypoxanthine. Inosine + Orthophosphate <=> Hypoxanthine + alpha-D-Ribose 1-phosphate (R01863, EC 2.4.2.1). Catalysed by purine-nucleoside phosphorylase: punA (METESE_01760); purine-nucleoside phosphorylase: METESE_23380.
6) Hypoxanthine => Xanthine. Hypoxanthine + NAD+ + H2O <=> Xanthine + NADH + H+ (R01768, EC 1.17.1.4). Catalysed by xanthine dehydrogenase molybdenum-binding subunit: METESE_17160; xanthine dehydrogenase FAD-binding subunit: METESE_17170; xanthine dehydrogenase iron-sulfur-binding subunit: METESE_17180.
7) Xanthine => Urate. Xanthine + NAD+ + H2O <=> Urate + NADH + H+ (R02103, EC 1.17.1.4). Catalysed by xanthine dehydrogenase molybdenum-binding subunit: METESE_17160; xanthine dehydrogenase FAD-binding subunit: METESE_17170; xanthine dehydrogenase iron-sulfur-binding subunit: METESE_17180.

Adenine ribonucleotide biosynthesis, IMP => ADP,ATP (module M00049, complete in this genome)
1) IMP => N6-(1,2-Dicarboxyethyl)-AMP. GTP + IMP + L-Aspartate <=> GDP + Orthophosphate + N6-(1,2-Dicarboxyethyl)-AMP (R01135, EC 6.3.4.4). Catalysed by adenylosuccinate synthase: purA (METESE_03070).
2) N6-(1,2-Dicarboxyethyl)-AMP => AMP. N6-(1,2-Dicarboxyethyl)-AMP <=> Fumarate + AMP (R01083, EC 4.3.2.2). Catalysed by adenylosuccinate lyase: METESE_00100.
3) AMP <=> ADP. ATP + AMP <=> 2 ADP (R00127, EC 2.7.4.3). Catalysed by adenylate kinase: adk_1 (METESE_02970), adk_2 (METESE_26260).
4) ADP <=> ATP. ATP + NDP <=> ADP + Nucleoside triphosphate (R00331, EC 2.7.4.6). Catalysed by nucleoside-diphosphate kinase: ndk.

Guanine ribonucleotide degradation, GMP => Urate (module M00959, complete in this genome)
1) GMP => Guanosine. GMP + H2O <=> Guanosine + Orthophosphate (R01227, EC 3.1.3.5). Catalysed by 5'-nucleotidase: METESE_06990, METESE_21070; 5'/3'-nucleotidase: surE.
2) Guanosine <=> Guanine. Guanosine + Orthophosphate <=> Guanine + alpha-D-Ribose 1-phosphate (R02147, EC 2.4.2.1). Catalysed by purine-nucleoside phosphorylase: punA; purine-nucleoside phosphorylase: METESE_23380.
3) Guanine => Xanthine. Guanine + H2O <=> Xanthine + Ammonia (R01676, EC 3.5.4.3). Catalysed by guanine deaminase: METESE_32100.
4) Xanthine => Urate. Reaction R02103 (METESE_17160, METESE_17170, METESE_17180), as in step 7 of module M00958.

Deoxyribonucleotide biosynthesis, ADP/GDP/CDP/UDP => dATP/dGTP/dCTP/dUTP (module M00053, partly present)
1) ADP => dADP. dADP + Thioredoxin disulfide + H2O <=> Thioredoxin + ADP (R02017, EC 1.17.4.1). Catalysed by ribonucleoside-diphosphate reductase alpha chain: nrdJ (METESE_14970).
2) dADP <=> dATP. ATP + dADP <=> ADP + dATP (R01137, EC 2.7.4.6). Catalysed by nucleoside-diphosphate kinase: ndk.
3) New starting compound: GDP => dGDP. dGDP + Thioredoxin disulfide + H2O <=> GDP + Thioredoxin (R02019, EC 1.17.4.1). Catalysed by ribonucleoside-diphosphate reductase alpha chain: nrdJ.
4) dGDP <=> dGTP. ATP + dGDP <=> ADP + dGTP (R01857, EC 2.7.4.6). Catalysed by nucleoside-diphosphate kinase: ndk.
5) New starting compound: CDP => dCDP. dCDP + Thioredoxin disulfide + H2O <=> Thioredoxin + CDP (R02024, EC 1.17.4.1). Catalysed by ribonucleoside-diphosphate reductase alpha chain: nrdJ.
6) dCDP <=> dCTP. ATP + dCDP <=> ADP + dCTP (R02326, EC 2.7.4.6). Catalysed by nucleoside-diphosphate kinase: ndk.
7) New starting compound: UDP <=> dUDP. dUDP + Thioredoxin disulfide + H2O <=> Thioredoxin + UDP (R02018, EC 1.17.4.1). Catalysed by ribonucleoside-diphosphate reductase alpha chain: nrdJ.
8) dUDP <=> dUTP. ATP + dUDP <=> ADP + dUTP (R02331, EC 2.7.4.6). Catalysed by nucleoside-diphosphate kinase: ndk.

Pyrimidine deoxyribonucleotide biosynthesis, UDP => dTTP (module M00938, partly present)
1) UDP <=> dUDP. Reaction R02018 (nrdJ), as in step 7 of module M00053.
2) dUDP <=> dUTP. Reaction R02331 (ndk), as in step 8 of module M00053.
3) dUTP => dUMP. dUTP + H2O <=> dUMP + Diphosphate (R02100, EC 3.6.1.23). Catalysed by dUTP diphosphatase: dut (METESE_03110).
4) dUMP => dTMP. Reaction R02101 or R06613. No gene is listed for this step.
5) dTMP => dTDP. ATP + dTMP <=> ADP + dTDP (R02094, EC 2.7.4.9). Catalysed by dTMP kinase: tmk (METESE_03580).
6) dTDP <=> dTTP. ATP + dTDP <=> ADP + dTTP (R02093, EC 2.7.4.6). Catalysed by nucleoside-diphosphate kinase: ndk.

Further reactions
- Adenine <=> AMP. AMP + Diphosphate <=> Adenine + 5-Phospho-alpha-D-ribose 1-diphosphate (R00190, EC 2.4.2.7). Catalysed by adenine phosphoribosyltransferase: apt (METESE_29900).
- Adenine => Hypoxanthine. Adenine + H2O <=> Hypoxanthine + Ammonia (R01244, EC 3.5.4.2). Catalysed by adenine deaminase: add_1 (METESE_11030).
- Hypoxanthine => IMP. IMP + Diphosphate <=> Hypoxanthine + 5-Phospho-alpha-D-ribose 1-diphosphate (R01132, EC 2.4.2.8). Catalysed by hypoxanthine phosphoribosyltransferase: hpt (METESE_21650).
- dGMP => Deoxyguanosine. dGMP + H2O <=> Deoxyguanosine + Orthophosphate (R01968, EC 3.1.3.5). Catalysed by 5'-nucleotidase: METESE_06990, METESE_21070; 5'/3'-nucleotidase: surE.
- Deoxyguanosine <=> Guanine. Deoxyguanosine + Orthophosphate <=> Guanine + 2-Deoxy-D-ribose 1-phosphate (R01969, EC 2.4.2.1). Catalysed by purine-nucleoside phosphorylase: punA; purine-nucleoside phosphorylase: METESE_23380.
- Guanine => GMP. GMP + Diphosphate <=> Guanine + 5-Phospho-alpha-D-ribose 1-diphosphate (R01229, EC 2.4.2.8). Catalysed by hypoxanthine phosphoribosyltransferase: hpt.
- dGMP <=> dGDP. ATP + dGMP <=> ADP + dGDP (R02090, EC 2.7.4.8). Catalysed by guanylate kinase: METESE_31760.
- Uracil => UMP. UMP + Diphosphate <=> Uracil + 5-Phospho-alpha-D-ribose 1-diphosphate (R00966, EC 2.4.2.9). Catalysed by uracil phosphoribosyltransferase: upp (METESE_37830); pyrimidine operon attenuation protein / uracil phosphoribosyltransferase: pyrR (METESE_32770).
- UMP => Uridine. UMP + H2O <=> Uridine + Orthophosphate (R00963, EC 3.1.3.5). Catalysed by 5'-nucleotidase: METESE_06990, METESE_21070; 5'/3'-nucleotidase: surE.
- Uridine => UMP. ATP + Uridine <=> ADP + UMP (R00964, EC 2.7.1.48). Catalysed by uridine kinase: udk (METESE_19730).
- Uridine => UMP. GTP + Uridine <=> GDP + UMP (R00968, EC 2.7.1.48). Catalysed by uridine kinase: udk.
- Uridine <=> Uracil. Uridine + Orthophosphate <=> Uracil + alpha-D-Ribose 1-phosphate (R01876, EC 2.4.2.2). Catalysed by pyrimidine-nucleoside phosphorylase: pdp (METESE_00170).
- CMP => Cytidine. CMP + H2O <=> Cytidine + Orthophosphate (R00511, EC 3.1.3.5). Catalysed by 5'-nucleotidase: METESE_06990, METESE_21070; 5'/3'-nucleotidase: surE.
- Cytidine => CMP. ATP + Cytidine <=> ADP + CMP (R00513, EC 2.7.1.48). Catalysed by uridine kinase: udk.
- CMP <=> CDP. ATP + CMP <=> ADP + CDP (R00512, EC 2.7.4.25). Catalysed by CMP/dCMP kinase: cmk (METESE_10980).
- Cytidine => CMP. GTP + Cytidine <=> GDP + CMP (R00517, EC 2.7.1.48). Catalysed by uridine kinase: udk.
- Cytidine => Uridine. Cytidine + H2O <=> Uridine + Ammonia (R01878, EC 3.5.4.5). Catalysed by cytidine deaminase: METESE_32310.
- Cytidine <=> Cytosine. Cytidine + Orthophosphate <=> Cytosine + alpha-D-Ribose 1-phosphate (R02296, EC 2.4.2.2). Catalysed by pyrimidine-nucleoside phosphorylase: pdp.
- dCTP => dCMP. dCTP + H2O <=> dCMP + Diphosphate (R01668, EC 3.6.1.12, 3.6.1.65). Catalysed by (d)CTP diphosphatase: METESE_30880; dCTP diphosphatase: METESE_24240.
- dCMP => dUMP. dCMP + H2O <=> dUMP + Ammonia (R01663, EC 3.5.4.12). Catalysed by dCMP deaminase: METESE_36520.
- dUMP => dUDP. ATP + dUMP <=> ADP + dUDP (R02098, EC 2.7.4.9). Catalysed by dTMP kinase: tmk.
- dUMP => Deoxyuridine. dUMP + H2O <=> Deoxyuridine + Orthophosphate (R02102, EC 3.1.3.5). Catalysed by 5'-nucleotidase: METESE_06990, METESE_21070; 5'/3'-nucleotidase: surE.
- Deoxyuridine => dUMP. ATP + Deoxyuridine <=> ADP + dUMP (R02099, EC 2.7.1.21). Catalysed by thymidine kinase: tdk2 (METESE_13380).
- dCMP => Deoxycytidine. dCMP + H2O <=> Deoxycytidine + Orthophosphate (R01664, EC 3.1.3.5). Catalysed by 5'-nucleotidase: METESE_06990, METESE_21070; 5'/3'-nucleotidase: surE.
- dCMP <=> dCDP. ATP + dCMP <=> ADP + dCDP (R01665, EC 2.7.4.25). Catalysed by CMP/dCMP kinase: cmk.
- Deoxycytidine => Deoxyuridine. Deoxycytidine + H2O <=> Deoxyuridine + Ammonia (R02485, EC 3.5.4.5). Catalysed by cytidine deaminase: METESE_32310.
- dTMP => Thymidine. dTMP + H2O <=> Thymidine + Orthophosphate (R01569, EC 3.1.3.5). Catalysed by 5'-nucleotidase: METESE_06990, METESE_21070; 5'/3'-nucleotidase: surE.
- Thymidine => dTMP. ATP + Thymidine <=> ADP + dTMP (R01567, EC 2.7.1.21). Catalysed by thymidine kinase: tdk2.
- Thymidine <=> Thymine. Thymidine + Orthophosphate <=> Thymine + 2-Deoxy-D-ribose 1-phosphate (R01570, EC 2.4.2.2). Catalysed by pyrimidine-nucleoside phosphorylase: pdp.
- dTTP => dTMP. dTTP + H2O <=> dTMP + Diphosphate (R11323, EC 3.6.1.9, 3.6.1.-). Catalysed by nucleoside triphosphate diphosphatase: mazG (METESE_23480); nucleoside triphosphate pyrophosphatase: maf-2 (METESE_36750).
- Adenosine <=> Adenine. Adenosine + Orthophosphate <=> Adenine + alpha-D-Ribose 1-phosphate (R01561, EC 2.4.2.1). Catalysed by purine-nucleoside phosphorylase: punA; purine-nucleoside phosphorylase: METESE_23380.
- Xanthine => Xanthosine 5'-phosphate. Xanthosine 5'-phosphate + Diphosphate <=> Xanthine + 5-Phospho-alpha-D-ribose 1-diphosphate (R02142, EC 2.4.2.8). Catalysed by hypoxanthine phosphoribosyltransferase: hpt.
- Xanthosine 5'-phosphate => Xanthosine. Xanthosine 5'-phosphate + H2O <=> Xanthosine + Orthophosphate (R02719, EC 3.1.3.5). Catalysed by 5'-nucleotidase: METESE_06990, METESE_21070; 5'/3'-nucleotidase: surE.
- Xanthosine <=> Xanthine. Xanthosine + Orthophosphate <=> Xanthine + alpha-D-Ribose 1-phosphate (R02297, EC 2.4.2.1). Catalysed by purine-nucleoside phosphorylase: punA; purine-nucleoside phosphorylase: METESE_23380.
- ATP => AMP. ATP + H2O <=> AMP + Diphosphate (R00087, EC 3.6.1.9). Catalysed by nucleoside triphosphate diphosphatase: mazG.
- GTP => GMP. GTP + H2O <=> GMP + Diphosphate (R00426, EC 3.6.1.9). Catalysed by nucleoside triphosphate diphosphatase: mazG.
- UTP => UMP. UTP + H2O <=> UMP + Diphosphate (R00662, EC 3.6.1.9, 3.6.1.-). Catalysed by nucleoside triphosphate diphosphatase: mazG; nucleoside triphosphate pyrophosphatase: maf-2.
- CTP => CMP. CTP + H2O <=> CMP + Diphosphate (R00515, EC 3.6.1.65, 3.6.1.9, 3.6.1.-). Catalysed by nucleoside triphosphate diphosphatase: mazG; nucleoside triphosphate pyrophosphatase: maf-2; (d)CTP diphosphatase: METESE_30880.
- XTP => Xanthosine 5'-phosphate. XTP + H2O <=> Xanthosine 5'-phosphate + Diphosphate (R02720, EC 3.6.1.66). Catalysed by XTP/dITP diphosphohydrolase: METESE_00390.
- dIDP <=> dITP. ATP + dIDP <=> ADP + dITP (R03530, EC 2.7.4.6). Catalysed by nucleoside-diphosphate kinase: ndk.
- dITP => 2'-Deoxyinosine 5'-phosphate. dITP + H2O <=> 2'-Deoxyinosine 5'-phosphate + Diphosphate (R03531, EC 3.6.1.66). Catalysed by XTP/dITP diphosphohydrolase: METESE_00390.
- 2'-Deoxyinosine 5'-phosphate => Deoxyinosine. 2'-Deoxyinosine 5'-phosphate + H2O <=> Deoxyinosine + Orthophosphate (R12958, EC 3.1.3.5). Catalysed by 5'-nucleotidase: METESE_06990, METESE_21070; 5'/3'-nucleotidase: surE.
- Deoxyinosine <=> Hypoxanthine. Deoxyinosine + Orthophosphate <=> Hypoxanthine + 2-Deoxy-D-ribose 1-phosphate (R02748, EC 2.4.2.1). Catalysed by purine-nucleoside phosphorylase: punA; purine-nucleoside phosphorylase: METESE_23380.
- IDP <=> ITP. ATP + IDP <=> ADP + ITP (R00722, EC 2.7.4.6). Catalysed by nucleoside-diphosphate kinase: ndk.
- dAMP <=> dADP. ATP + dAMP <=> ADP + dADP (R01547, EC 2.7.4.3). Catalysed by adenylate kinase: adk_1, adk_2.
- dAMP => Deoxyadenosine. dAMP + H2O <=> Deoxyadenosine + Orthophosphate (R02088, EC 3.1.3.5). Catalysed by 5'-nucleotidase: METESE_06990, METESE_21070; 5'/3'-nucleotidase: surE.
- Deoxyadenosine => Deoxyinosine. Deoxyadenosine + H2O <=> Deoxyinosine + Ammonia (R02556, EC 3.5.4.4). Catalysed by adenosine deaminase: add_2.
- Deoxyadenosine <=> Adenine. Deoxyadenosine + Orthophosphate <=> Adenine + 2-Deoxy-D-ribose 1-phosphate (R02557, EC 2.4.2.1). Catalysed by purine-nucleoside phosphorylase: punA; purine-nucleoside phosphorylase: METESE_23380.

Modules complete in this genome
- Adenine ribonucleotide biosynthesis, IMP => ADP,ATP (M00049)
- Guanine ribonucleotide biosynthesis, IMP => GDP,GTP (M00050)
- Pyrimidine ribonucleotide biosynthesis, UMP => UDP/UTP,CDP/CTP (M00052)
- Guanine ribonucleotide degradation, GMP => Urate (M00959)
- Adenine ribonucleotide degradation, AMP => Urate (M00958)
